Mergem of draft translated to metanetx (mergem v1.1.0) (natJimenez/eukaryo_methods): Transport (part 13 of 19)
Organism: an organism or community that the file does not name
2064 reactions and 381 genes.
The model file names no subsystems; reactions are grouped by the subsystem or pathway that their identifiers have in BiGG, VMH, KEGG or MetaCyc, so a group may be only a fragment of its pathway.

reaction | equation | compartment | EC | gene rule | PMID
MNXR95460~~: Equilibrative nucleoside transporter, mitochondrial | Adenosine [cytosol] ⇌ Adenosine [mitochondrion] | several | - | gp___ONE____ZERO____ZERO____SEVEN____FIVE____FOUR____SEVEN____NINE____TWO__ | -
MNXR95462: Adenosine transport (Na/Adn cotransport) | Sodium [extracellular] + Adenosine [extracellular] → Sodium [cytosol] + Adenosine [cytosol] | several | - | gp___ONE____ONE____EIGHT____TWO____THREE____SEVEN____SIX____ONE____THREE__ or gp___ONE____ZERO____ZERO____SEVEN____FIVE____EIGHT____THREE____THREE____FIVE__ or gp___ONE____ZERO____ZERO____SEVEN____SEVEN____FOUR____ONE____ZERO____ONE__ | -
MNXR95463: Adenosine transport (1:2 Na/Adn cotransport) | 2 Sodium [extracellular] + Adenosine [extracellular] → Adenosine [cytosol] + 2 Sodium [cytosol] | several | - | gp___ONE____ZERO____ZERO____SEVEN____FIVE____EIGHT____THREE____THREE____FIVE__ | -
MNXR95481: ADPribose transport | ADPribose [extracellular] → ADPribose [cytosol] | several | - | gp___ONE____ZERO____ZERO____SEVEN____SEVEN____THREE____ONE____EIGHT____SEVEN__ | -
MNXR95487: Transport into the mitochondria (carnitine) | Adrenyl carnitine [cytosol] ⇌ Adrenyl carnitine [mitochondrion] | several | - | gp___ONE____ZERO____ZERO____SEVEN____SIX____FIVE____ZERO____ZERO____ZERO__ | -
MNXR95488: Adrenaline Secretion via Secretory Vesicle (ATP Driven) | Adrenaline [cytosol] + ATP [cytosol] + H2O [cytosol] → ADP [cytosol] + Adrenaline [extracellular] + H+ [cytosol] + Phosphate [cytosol] | several | - | gp___ONE____ZERO____ZERO____SEVEN____FIVE____FIVE____EIGHT____FOUR____TWO__ or gp___ONE____ZERO____ZERO____SEVEN____SEVEN____FOUR____EIGHT____SIX____ZERO__ | -
MNXR95556: Transport of Agmatinium into Extracellular Space | Agmatine [cytosol] ⇌ Agmatine [extracellular] | several | - | gp___ONE____ZERO____ZERO____SEVEN____SIX____ONE____ONE____SIX____FOUR__ | -
MNXR95623: Glucuronidated compound transport | ATP [cytosol] + Etiocholan-3alpha-ol-17-one 3-glucuronide [cytosol] + H2O [cytosol] → Etiocholan-3alpha-ol-17-one 3-glucuronide [extracellular] + ADP [cytosol] + H+ [cytosol] + Phosphate [cytosol] | several | - | gp___ONE____ZERO____ZERO____SIX____EIGHT____NINE____TWO____ZERO____EIGHT__ | -
MNXR154507: Transport of 3Alpha-Hydroxy-5Beta-Androstan-17-One, Extracellular | 3alpha-Hydroxy-5beta-androstan-17-one [cytosol] + ATP [cytosol] + H2O [cytosol] → 3alpha-Hydroxy-5beta-androstan-17-one [extracellular] + ADP [cytosol] + H+ [cytosol] + Phosphate [cytosol] | several | - | gp___ONE____ZERO____ZERO____SIX____EIGHT____TWO____FIVE____THREE____SIX__ | -
MNXR154517: 1-Alkyl 2-Acylglycerol 3-Phosphocholine Transport | 1-alkyl 2-lysoglycerol 3-phosphocholine [cytosol] + ATP [cytosol] + H2O [cytosol] → ADP [cytosol] + 1-alkyl 2-lysoglycerol 3-phosphocholine [extracellular] + H+ [cytosol] + Phosphate [cytosol] | several | - | gp___ONE____ZERO____ZERO____SIX____EIGHT____TWO____FIVE____THREE____FIVE__ or gp___ONE____ZERO____ZERO____SEVEN____SIX____ONE____TWO____TWO____SIX__ or gp___ONE____ZERO____ZERO____SEVEN____SIX____THREE____TWO____NINE____TWO__ or gp___ONE____ZERO____ZERO____SEVEN____FIVE____ONE____TWO____SIX____FIVE__ or gp___ONE____ZERO____ZERO____SEVEN____SEVEN____FOUR____SIX____ZERO____SEVEN__ | -
MNXR95676: Transport of Alanylalanine by the apical PEPT1 amino acid transporters across the brush border cells of the enterocytes of the intestine and renal cells | D-Alanyl-D-alanine [extracellular] + H+ [extracellular] → D-Alanyl-D-alanine [cytosol] + H+ [cytosol] | several | - | gp___ONE____ZERO____ZERO____SEVEN____SIX____ZERO____EIGHT____TWO____SIX__ | -
MNXR154523: Transport of AlaArgCys, Extracellular | Alanyl-Arginyl-Cysteine [extracellular] + H+ [extracellular] ⇌ Alanyl-Arginyl-Cysteine [cytosol] + H+ [cytosol] | several | - | gp___ONE____ZERO____ZERO____SEVEN____SIX____ZERO____EIGHT____TWO____SIX__ or gp___ONE____ZERO____ZERO____SEVEN____SIX____SIX____ZERO____ZERO____ONE__ | -
MNXR154525: Transport of AlaArgGly, Extracellular | H+ [extracellular] + Alanyl-Arginyl-Glycine [extracellular] ⇌ Alanyl-Arginyl-Glycine [cytosol] + H+ [cytosol] | several | - | gp___ONE____ZERO____ZERO____SEVEN____SIX____ZERO____EIGHT____TWO____SIX__ or gp___ONE____ZERO____ZERO____SEVEN____SIX____SIX____ZERO____ZERO____ONE__ | -
MNXR154527: Transport of AlaAsnLeu, Extracellular | Alanyl-Asparaginyl-Leucine [extracellular] + H+ [extracellular] ⇌ Alanyl-Asparaginyl-Leucine [cytosol] + H+ [cytosol] | several | - | gp___ONE____ZERO____ZERO____SEVEN____SIX____ZERO____EIGHT____TWO____SIX__ or gp___ONE____ZERO____ZERO____SEVEN____SIX____SIX____ZERO____ZERO____ONE__ | -
MNXR154533: Transport of AlaGlyLys, Extracellular | H+ [extracellular] + Alanyl-Glycyl-Lysine [extracellular] ⇌ Alanyl-Glycyl-Lysine [cytosol] + H+ [cytosol] | several | - | gp___ONE____ZERO____ZERO____SEVEN____SIX____ZERO____EIGHT____TWO____SIX__ or gp___ONE____ZERO____ZERO____SEVEN____SIX____SIX____ZERO____ZERO____ONE__ | -
MNXR154536: Transport of AlaHisAla, Extracellular | Alanyl-Histidyl-Alanine [extracellular] + H+ [extracellular] ⇌ Alanyl-Histidyl-Alanine [cytosol] + H+ [cytosol] | several | - | gp___ONE____ZERO____ZERO____SEVEN____SIX____ZERO____EIGHT____TWO____SIX__ or gp___ONE____ZERO____ZERO____SEVEN____SIX____SIX____ZERO____ZERO____ONE__ | -
MNXR154544: Transport of AlaLysThr, Extracellular | Alanyl-Lysine-Threonine [extracellular] + H+ [extracellular] ⇌ Alanyl-Lysine-Threonine [cytosol] + H+ [cytosol] | several | - | gp___ONE____ZERO____ZERO____SEVEN____SIX____ZERO____EIGHT____TWO____SIX__ or gp___ONE____ZERO____ZERO____SEVEN____SIX____SIX____ZERO____ZERO____ONE__ | -
MNXR154586: Uptake of allopurinol by the enterocytes | Allopurinol [extracellular] + Sodium [extracellular] → Allopurinol [cytosol] + Sodium [cytosol] | several | - | gp___ONE____ONE____EIGHT____TWO____THREE____SEVEN____SIX____ONE____THREE__ or gp___ONE____ZERO____ZERO____SEVEN____SEVEN____FOUR____ONE____ZERO____ONE__ or gp___ONE____ZERO____ZERO____SEVEN____FIVE____EIGHT____THREE____THREE____FIVE__ | -
MNXR154588: Uptake of allopurinol by the hepatocytes | Allopurinol [extracellular] ⇌ Allopurinol [cytosol] | several | - | gp___ONE____ZERO____ZERO____SEVEN____FIVE____SEVEN____ZERO____FOUR____SIX__ | -
MNXR154587: Uptake of allopurinol by the enterocytes | Allopurinol [extracellular] + H+ [extracellular] → Allopurinol [cytosol] + H+ [cytosol] | several | - | gp___ONE____ZERO____ZERO____SEVEN____FIVE____EIGHT____THREE____THREE____FIVE__ | -
MNXR95811: S-Adenosyl-L-methionine reversible transport, mitochondrial | S-Adenosyl-L-homocysteine [mitochondrion] + S-Adenosyl-L-methionine [cytosol] ⇌ S-Adenosyl-L-homocysteine [cytosol] + S-Adenosyl-L-methionine [mitochondrion] | several | - | gp___ONE____ZERO____ZERO____SEVEN____SIX____NINE____TWO____THREE____NINE__ | -
MNXR154675: Transport of 5Alpha-Androstane-3, 17-Dione, Extracellular | 5alpha-androstane-3,17-dione [cytosol] + ATP [cytosol] + H2O [cytosol] → ADP [cytosol] + 5alpha-androstane-3,17-dione [extracellular] + H+ [cytosol] + Phosphate [cytosol] | several | - | gp___ONE____ZERO____ZERO____SIX____EIGHT____TWO____FIVE____THREE____SIX__ | -
MNXR154677: Transport of Androst-4-Ene-3, 17-Dione, Extracellular | Androst-4-ene-3,17-dione [cytosol] + ATP [cytosol] + H2O [cytosol] → ADP [cytosol] + Androst-4-ene-3,17-dione [extracellular] + H+ [cytosol] + Phosphate [cytosol] | several | - | gp___ONE____ZERO____ZERO____SIX____EIGHT____TWO____FIVE____THREE____SIX__ | -
MNXR95836: Glucuronidated compound transport | ATP [cytosol] + Androsterone glucuronide [cytosol] + H2O [cytosol] → Androsterone glucuronide [extracellular] + ADP [cytosol] + H+ [cytosol] + Phosphate [cytosol] | several | - | gp___ONE____ZERO____ZERO____SIX____EIGHT____NINE____TWO____ZERO____EIGHT__ | -
MNXR95916: Transport into the mitochondria (carnitine) | Arachidyl carnitine [cytosol] ⇌ Arachidyl carnitine [mitochondrion] | several | - | gp___ONE____ZERO____ZERO____SEVEN____SIX____FIVE____ZERO____ZERO____ZERO__ | -
MNXR154705: Transport of ArgAlaAla, Extracellular | Arginyl-Alanyl-Alanine [extracellular] + H+ [extracellular] ⇌ Arginyl-Alanyl-Alanine [cytosol] + H+ [cytosol] | several | - | gp___ONE____ZERO____ZERO____SEVEN____SIX____ZERO____EIGHT____TWO____SIX__ or gp___ONE____ZERO____ZERO____SEVEN____SIX____SIX____ZERO____ZERO____ONE__ | -
MNXR154707: Transport of ArgAlaPhe, Extracellular | Arginyl-Alanine-Phenylalanine [extracellular] + H+ [extracellular] ⇌ Arginyl-Alanine-Phenylalanine [cytosol] + H+ [cytosol] | several | - | gp___ONE____ZERO____ZERO____SEVEN____SIX____ZERO____EIGHT____TWO____SIX__ or gp___ONE____ZERO____ZERO____SEVEN____SIX____SIX____ZERO____ZERO____ONE__ | -
MNXR154709: Transport of ArgAlaThr, Extracellular | Arginyl-Alanyl-Threonine [extracellular] + H+ [extracellular] ⇌ Arginyl-Alanyl-Threonine [cytosol] + H+ [cytosol] | several | - | gp___ONE____ZERO____ZERO____SEVEN____SIX____ZERO____EIGHT____TWO____SIX__ or gp___ONE____ZERO____ZERO____SEVEN____SIX____SIX____ZERO____ZERO____ONE__ | -
MNXR154711: Transport of ArgArgLys, Extracellular | Arginyl-Arginyl-Lysine [extracellular] + H+ [extracellular] ⇌ Arginyl-Arginyl-Lysine [cytosol] + H+ [cytosol] | several | - | gp___ONE____ZERO____ZERO____SEVEN____SIX____ZERO____EIGHT____TWO____SIX__ or gp___ONE____ZERO____ZERO____SEVEN____SIX____SIX____ZERO____ZERO____ONE__ | -
MNXR154713: Transport of ArgArgMet, Extracellular | Arginyl-Arginyl-Metheonine [extracellular] + H+ [extracellular] ⇌ Arginyl-Arginyl-Metheonine [cytosol] + H+ [cytosol] | several | - | gp___ONE____ZERO____ZERO____SEVEN____SIX____ZERO____EIGHT____TWO____SIX__ or gp___ONE____ZERO____ZERO____SEVEN____SIX____SIX____ZERO____ZERO____ONE__ | -
MNXR154715: Transport of ArgArg, Extracellular | H+ [extracellular] + Arginyl-Arginine [extracellular] ⇌ H+ [cytosol] + Arginyl-Arginine [cytosol] | several | - | gp___ONE____ZERO____ZERO____SEVEN____SIX____ZERO____EIGHT____TWO____SIX__ or gp___ONE____ZERO____ZERO____SEVEN____SIX____SIX____ZERO____ZERO____ONE__ | -
MNXR154718: Transport of ArgCysGly, Extracellular | Arginyl-Cystinyl-Glycine [extracellular] + H+ [extracellular] ⇌ Arginyl-Cystinyl-Glycine [cytosol] + H+ [cytosol] | several | - | gp___ONE____ZERO____ZERO____SEVEN____SIX____ZERO____EIGHT____TWO____SIX__ or gp___ONE____ZERO____ZERO____SEVEN____SIX____SIX____ZERO____ZERO____ONE__ | -
MNXR154720: Transport of ArgCysSer, Extracellular | Arginyl-Cystinyl-Serine [extracellular] + H+ [extracellular] ⇌ Arginyl-Cystinyl-Serine [cytosol] + H+ [cytosol] | several | - | gp___ONE____ZERO____ZERO____SEVEN____SIX____ZERO____EIGHT____TWO____SIX__ or gp___ONE____ZERO____ZERO____SEVEN____SIX____SIX____ZERO____ZERO____ONE__ | -
MNXR154723: Transport of ArgGluGlu, Extracellular | Arginyl-Glutamyl-Glutamate [extracellular] + H+ [extracellular] ⇌ Arginyl-Glutamyl-Glutamate [cytosol] + H+ [cytosol] | several | - | gp___ONE____ZERO____ZERO____SEVEN____SIX____ZERO____EIGHT____TWO____SIX__ or gp___ONE____ZERO____ZERO____SEVEN____SIX____SIX____ZERO____ZERO____ONE__ | -
MNXR154725: Transport of ArgGluPro, Extracellular | Arginyl-Glutamyl-Proline [extracellular] + H+ [extracellular] ⇌ Arginyl-Glutamyl-Proline [cytosol] + H+ [cytosol] | several | - | gp___ONE____ZERO____ZERO____SEVEN____SIX____ZERO____EIGHT____TWO____SIX__ or gp___ONE____ZERO____ZERO____SEVEN____SIX____SIX____ZERO____ZERO____ONE__ | -
MNXR154727: Transport of ArgGlyGly, Extracellular | Arginyl-Glycyl-Glycine [extracellular] + H+ [extracellular] ⇌ Arginyl-Glycyl-Glycine [cytosol] + H+ [cytosol] | several | - | gp___ONE____ZERO____ZERO____SEVEN____SIX____ZERO____EIGHT____TWO____SIX__ or gp___ONE____ZERO____ZERO____SEVEN____SIX____SIX____ZERO____ZERO____ONE__ | -
MNXR154729: Transport of ArgHisThr, Extracellular | Arginyl-Histidyl-Threonine [extracellular] + H+ [extracellular] ⇌ Arginyl-Histidyl-Threonine [cytosol] + H+ [cytosol] | several | - | gp___ONE____ZERO____ZERO____SEVEN____SIX____ZERO____EIGHT____TWO____SIX__ or gp___ONE____ZERO____ZERO____SEVEN____SIX____SIX____ZERO____ZERO____ONE__ | -
MNXR154731: Transport of ArgLeuPhe, Extracellular | H+ [extracellular] + Arginyl-Leucyl-Phenylalanine [extracellular] ⇌ Arginyl-Leucyl-Phenylalanine [cytosol] + H+ [cytosol] | several | - | gp___ONE____ZERO____ZERO____SEVEN____SIX____ZERO____EIGHT____TWO____SIX__ or gp___ONE____ZERO____ZERO____SEVEN____SIX____SIX____ZERO____ZERO____ONE__ | -
MNXR154733: Transport of ArgLysAsp, Extracellular | Arginyl-Lysyl-Aspartate [extracellular] + H+ [extracellular] ⇌ H+ [cytosol] + Arginyl-Lysyl-Aspartate [cytosol] | several | - | gp___ONE____ZERO____ZERO____SEVEN____SIX____ZERO____EIGHT____TWO____SIX__ or gp___ONE____ZERO____ZERO____SEVEN____SIX____SIX____ZERO____ZERO____ONE__ | -
MNXR154738: Transport of ArgPheArg, Extracellular | Arginyl-Phenylalanine-Arginine [extracellular] + H+ [extracellular] ⇌ Arginyl-Phenylalanine-Arginine [cytosol] + H+ [cytosol] | several | - | gp___ONE____ZERO____ZERO____SEVEN____SIX____ZERO____EIGHT____TWO____SIX__ or gp___ONE____ZERO____ZERO____SEVEN____SIX____SIX____ZERO____ZERO____ONE__ | -
MNXR154740: Transport of ArgProMet, Extracellular | Arginyl-Prolyl-Methionine [extracellular] + H+ [extracellular] ⇌ Arginyl-Prolyl-Methionine [cytosol] + H+ [cytosol] | several | - | gp___ONE____ZERO____ZERO____SEVEN____SIX____ZERO____EIGHT____TWO____SIX__ or gp___ONE____ZERO____ZERO____SEVEN____SIX____SIX____ZERO____ZERO____ONE__ | -
MNXR154742: Transport of ArgProThr, Extracellular | Arginyl-Prolyl-Threonine [extracellular] + H+ [extracellular] ⇌ Arginyl-Prolyl-Threonine [cytosol] + H+ [cytosol] | several | - | gp___ONE____ZERO____ZERO____SEVEN____SIX____ZERO____EIGHT____TWO____SIX__ or gp___ONE____ZERO____ZERO____SEVEN____SIX____SIX____ZERO____ZERO____ONE__ | -
MNXR154744: Transport of ArgSerSer, Extracellular | Arginyl-Seryl-Serine [extracellular] + H+ [extracellular] ⇌ Arginyl-Seryl-Serine [cytosol] + H+ [cytosol] | several | - | gp___ONE____ZERO____ZERO____SEVEN____SIX____ZERO____EIGHT____TWO____SIX__ or gp___ONE____ZERO____ZERO____SEVEN____SIX____SIX____ZERO____ZERO____ONE__ | -
MNXR154747: Transport of ArgtyrVal, Extracellular | Argtyrval [extracellular] + H+ [extracellular] ⇌ Argtyrval [cytosol] + H+ [cytosol] | several | - | gp___ONE____ZERO____ZERO____SEVEN____SIX____ZERO____EIGHT____TWO____SIX__ or gp___ONE____ZERO____ZERO____SEVEN____SIX____SIX____ZERO____ZERO____ONE__ | -
MNXR154749: Transport of ArgValCys, Extracellular | Arginyl-Valyl-Cysteine [extracellular] + H+ [extracellular] ⇌ Arginyl-Valyl-Cysteine [cytosol] + H+ [cytosol] | several | - | gp___ONE____ZERO____ZERO____SEVEN____SIX____ZERO____EIGHT____TWO____SIX__ or gp___ONE____ZERO____ZERO____SEVEN____SIX____SIX____ZERO____ZERO____ONE__ | -
MNXR154751: Transport of ArgValTrp, Extracellular | H+ [extracellular] + Arginyl-Valyl-Tryptophan [extracellular] ⇌ Arginyl-Valyl-Tryptophan [cytosol] + H+ [cytosol] | several | - | gp___ONE____ZERO____ZERO____SEVEN____SIX____ZERO____EIGHT____TWO____SIX__ or gp___ONE____ZERO____ZERO____SEVEN____SIX____SIX____ZERO____ZERO____ONE__ | -
MNXR138071: L-ascorbate transport via proton symport | L-Ascorbate [extracellular] + Sodium [extracellular] ⇌ L-Ascorbate [cytosol] + Sodium [cytosol] | several | - | gp___ONE____ZERO____ZERO____SEVEN____SIX____ONE____NINE____TWO____TWO__ or gp___ONE____ZERO____ZERO____SEVEN____FIVE____SEVEN____EIGHT____ZERO____THREE__ | -
MNXR138072: L-ascorbate transport via proton symport (1:2 ascb/na ratio) | 2 Sodium [extracellular] + L-Ascorbate [extracellular] → 2 Sodium [cytosol] + L-Ascorbate [cytosol] | several | - | gp___ONE____ZERO____ZERO____SEVEN____FIVE____SEVEN____EIGHT____ZERO____THREE__ | -
MNXR154761: Transport of AsnAsnArg, Extracellular | Asparaginyl-Asparaginyl-Arginine [extracellular] + H+ [extracellular] ⇌ Asparaginyl-Asparaginyl-Arginine [cytosol] + H+ [cytosol] | several | - | gp___ONE____ZERO____ZERO____SEVEN____SIX____ZERO____EIGHT____TWO____SIX__ or gp___ONE____ZERO____ZERO____SEVEN____SIX____SIX____ZERO____ZERO____ONE__ | -
MNXR154764: Transport of AsnCysCys, Extracellular | Asparaginyl-Cysteinyl-Cysteine [extracellular] + H+ [extracellular] ⇌ H+ [cytosol] + Asparaginyl-Cysteinyl-Cysteine [cytosol] | several | - | gp___ONE____ZERO____ZERO____SEVEN____SIX____ZERO____EIGHT____TWO____SIX__ or gp___ONE____ZERO____ZERO____SEVEN____SIX____SIX____ZERO____ZERO____ONE__ | -
MNXR154766: Transport of AsnMetPro, Extracellular | Asparaginyl-Methionyl-Proline [extracellular] + H+ [extracellular] ⇌ Asparaginyl-Methionyl-Proline [cytosol] + H+ [cytosol] | several | - | gp___ONE____ZERO____ZERO____SEVEN____SIX____ZERO____EIGHT____TWO____SIX__ or gp___ONE____ZERO____ZERO____SEVEN____SIX____SIX____ZERO____ZERO____ONE__ | -
MNXR154770: Transport of AsnPheAsp, Extracellular | Asparaginyl-Phenylalanyl-Aspartate [extracellular] + H+ [extracellular] ⇌ Asparaginyl-Phenylalanyl-Aspartate [cytosol] + H+ [cytosol] | several | - | gp___ONE____ZERO____ZERO____SEVEN____SIX____ZERO____EIGHT____TWO____SIX__ or gp___ONE____ZERO____ZERO____SEVEN____SIX____SIX____ZERO____ZERO____ONE__ | -
MNXR154772: Transport of AsnPheCys, Extracellular | Asparaginyl-Phenylalanyl-Cysteine [extracellular] + H+ [extracellular] ⇌ Asparaginyl-Phenylalanyl-Cysteine [cytosol] + H+ [cytosol] | several | - | gp___ONE____ZERO____ZERO____SEVEN____SIX____ZERO____EIGHT____TWO____SIX__ or gp___ONE____ZERO____ZERO____SEVEN____SIX____SIX____ZERO____ZERO____ONE__ | -
MNXR154777: Transport of AsntyrGly, Extracellular | Asparaginyl-Tyrosyl-Glycine [extracellular] + H+ [extracellular] ⇌ Asparaginyl-Tyrosyl-Glycine [cytosol] + H+ [cytosol] | several | - | gp___ONE____ZERO____ZERO____SEVEN____SIX____ZERO____EIGHT____TWO____SIX__ or gp___ONE____ZERO____ZERO____SEVEN____SIX____SIX____ZERO____ZERO____ONE__ | -
MNXR154779: Transport of AsntyrPhe, Extracellular | H+ [extracellular] + Asparaginyl-Tyrosyl-Phenylalanine [extracellular] ⇌ Asparaginyl-Tyrosyl-Phenylalanine [cytosol] + H+ [cytosol] | several | - | gp___ONE____ZERO____ZERO____SEVEN____SIX____ZERO____EIGHT____TWO____SIX__ or gp___ONE____ZERO____ZERO____SEVEN____SIX____SIX____ZERO____ZERO____ONE__ | -
MNXR154781: Transport of AsntyrThr, Extracellular | Asparaginyl-Tyrosyl-Threonine [extracellular] + H+ [extracellular] ⇌ H+ [cytosol] + Asparaginyl-Tyrosyl-Threonine [cytosol] | several | - | gp___ONE____ZERO____ZERO____SEVEN____SIX____ZERO____EIGHT____TWO____SIX__ or gp___ONE____ZERO____ZERO____SEVEN____SIX____SIX____ZERO____ZERO____ONE__ | -
MNXR154786: Transport of AspAlaArg, Extracellular | H+ [extracellular] + Asparaginyl-Alanyl-Arginine [extracellular] ⇌ Asparaginyl-Alanyl-Arginine [cytosol] + H+ [cytosol] | several | - | gp___ONE____ZERO____ZERO____SEVEN____SIX____ZERO____EIGHT____TWO____SIX__ or gp___ONE____ZERO____ZERO____SEVEN____SIX____SIX____ZERO____ZERO____ONE__ | -
MNXR154788: Transport of AspAsnGlu, Extracellular | Aspartyl-Asparaginyl-Glutamate [extracellular] + H+ [extracellular] ⇌ Aspartyl-Asparaginyl-Glutamate [cytosol] + H+ [cytosol] | several | - | gp___ONE____ZERO____ZERO____SEVEN____SIX____ZERO____EIGHT____TWO____SIX__ or gp___ONE____ZERO____ZERO____SEVEN____SIX____SIX____ZERO____ZERO____ONE__ | -
MNXR154791: Transport of AspGluPro, Extracellular | Aspartyl-Glutamyl-Proline [extracellular] + H+ [extracellular] ⇌ Aspartyl-Glutamyl-Proline [cytosol] + H+ [cytosol] | several | - | gp___ONE____ZERO____ZERO____SEVEN____SIX____ZERO____EIGHT____TWO____SIX__ or gp___ONE____ZERO____ZERO____SEVEN____SIX____SIX____ZERO____ZERO____ONE__ | -
MNXR154793: Transport of AspGluTrp, Extracellular | Aspartyl-Glutamyl-Tryptophan [extracellular] + H+ [extracellular] ⇌ Aspartyl-Glutamyl-Tryptophan [cytosol] + H+ [cytosol] | several | - | gp___ONE____ZERO____ZERO____SEVEN____SIX____ZERO____EIGHT____TWO____SIX__ or gp___ONE____ZERO____ZERO____SEVEN____SIX____SIX____ZERO____ZERO____ONE__ | -
MNXR154795: Transport of AspGlu, Extracellular | Aspartyl-Glutamate [extracellular] + H+ [extracellular] ⇌ Aspartyl-Glutamate [cytosol] + H+ [cytosol] | several | - | gp___ONE____ZERO____ZERO____SEVEN____SIX____ZERO____EIGHT____TWO____SIX__ or gp___ONE____ZERO____ZERO____SEVEN____SIX____SIX____ZERO____ZERO____ONE__ | -
MNXR154797: Transport of AspHisCys, Extracellular | Aspartyl-Histidyl-Cysteine [extracellular] + H+ [extracellular] ⇌ Aspartyl-Histidyl-Cysteine [cytosol] + H+ [cytosol] | several | - | gp___ONE____ZERO____ZERO____SEVEN____SIX____ZERO____EIGHT____TWO____SIX__ or gp___ONE____ZERO____ZERO____SEVEN____SIX____SIX____ZERO____ZERO____ONE__ | -
MNXR154799: Transport of AspHisPro, Extracellular | Aspartyl-Histidyl-Proline [extracellular] + H+ [extracellular] ⇌ Aspartyl-Histidyl-Proline [cytosol] + H+ [cytosol] | several | - | gp___ONE____ZERO____ZERO____SEVEN____SIX____ZERO____EIGHT____TWO____SIX__ or gp___ONE____ZERO____ZERO____SEVEN____SIX____SIX____ZERO____ZERO____ONE__ | -
MNXR154801: Transport of AspLysGlu, Extracellular | H+ [extracellular] + Aspartyl-Lysyl-Glutamate [extracellular] ⇌ Aspartyl-Lysyl-Glutamate [cytosol] + H+ [cytosol] | several | - | gp___ONE____ZERO____ZERO____SEVEN____SIX____ZERO____EIGHT____TWO____SIX__ or gp___ONE____ZERO____ZERO____SEVEN____SIX____SIX____ZERO____ZERO____ONE__ | -
MNXR154803: Transport of AspLysHis, Extracellular | Aspartyl-Lysyl-Histidine [extracellular] + H+ [extracellular] ⇌ Aspartyl-Lysyl-Histidine [cytosol] + H+ [cytosol] | several | - | gp___ONE____ZERO____ZERO____SEVEN____SIX____ZERO____EIGHT____TWO____SIX__ or gp___ONE____ZERO____ZERO____SEVEN____SIX____SIX____ZERO____ZERO____ONE__ | -
MNXR154805: Transport of AspMetAsp, Extracellular | Aspartyl-Methionyl-Aspartate [extracellular] + H+ [extracellular] ⇌ Aspartyl-Methionyl-Aspartate [cytosol] + H+ [cytosol] | several | - | gp___ONE____ZERO____ZERO____SEVEN____SIX____ZERO____EIGHT____TWO____SIX__ or gp___ONE____ZERO____ZERO____SEVEN____SIX____SIX____ZERO____ZERO____ONE__ | -
MNXR154808: Transport of AspProLys, Extracellular | Aspartyl-Prolyl-Lysine [extracellular] + H+ [extracellular] ⇌ Aspartyl-Prolyl-Lysine [cytosol] + H+ [cytosol] | several | - | gp___ONE____ZERO____ZERO____SEVEN____SIX____ZERO____EIGHT____TWO____SIX__ or gp___ONE____ZERO____ZERO____SEVEN____SIX____SIX____ZERO____ZERO____ONE__ | -
MNXR154815: Transport of AspValAsn, Extracellular | Aspartyl-Valyl-Asparagine [extracellular] + H+ [extracellular] ⇌ Aspartyl-Valyl-Asparagine [cytosol] + H+ [cytosol] | several | - | gp___ONE____ZERO____ZERO____SEVEN____SIX____ZERO____EIGHT____TWO____SIX__ or gp___ONE____ZERO____ZERO____SEVEN____SIX____SIX____ZERO____ZERO____ONE__ | -
MNXR96136~: V-Type ATPase, H+ Transporting, Lysosomal | H2O [cytosol] + ATP [cytosol] → H+ [compartment l] + ADP [cytosol] + Phosphate [cytosol] | several | - | gp___ONE____ZERO____ZERO____SEVEN____SIX____TWO____FIVE____ZERO____ZERO__ or gp___ONE____ZERO____ZERO____SEVEN____SIX____TWO____THREE____SIX____ZERO__ or gp___ONE____ZERO____ZERO____SEVEN____SEVEN____TWO____ONE____EIGHT____FOUR__ or gp___ONE____ZERO____ZERO____SEVEN____SIX____THREE____NINE____SEVEN____ZERO__ or gp___ONE____ZERO____ZERO____SEVEN____SEVEN____FOUR____SIX____SIX____FIVE__ or gp___ONE____ZERO____ZERO____SEVEN____SIX____SIX____NINE____ZERO____NINE__ or gp___ONE____ZERO____ZERO____SEVEN____SEVEN____FOUR____TWO____NINE____NINE__ or gp___ONE____ZERO____ZERO____SEVEN____SIX____EIGHT____THREE____ONE____FIVE__ or gp___ONE____ZERO____ZERO____SEVEN____FIVE____FOUR____SIX____EIGHT____SEVEN__ or gp___ONE____ZERO____ZERO____SEVEN____FIVE____FOUR____ONE____THREE____FOUR__ or gp___ONE____ZERO____ZERO____SEVEN____SIX____THREE____ZERO____NINE____THREE__ or gp___ONE____ZERO____ZERO____SEVEN____SIX____NINE____SEVEN____SIX____NINE__ or gp___ONE____ZERO____ZERO____SEVEN____SIX____FIVE____ONE____SEVEN____NINE__ or gp___ONE____ZERO____ZERO____SEVEN____FIVE____EIGHT____ZERO____THREE____FIVE__ or gp___ONE____ZERO____ZERO____SEVEN____SIX____NINE____SEVEN____FIVE____NINE__ or gp___ONE____ZERO____ZERO____SEVEN____SIX____FIVE____THREE____FIVE____NINE__ or gp___ONE____ZERO____ZERO____SEVEN____FIVE____SIX____SIX____FOUR____EIGHT__ or gp___ONE____ZERO____ZERO____SEVEN____FIVE____TWO____EIGHT____EIGHT____FOUR__ or gp___ONE____ZERO____ZERO____SEVEN____FIVE____FIVE____ONE____EIGHT____SEVEN__ or gp___ONE____ZERO____ZERO____SEVEN____FIVE____SIX____ZERO____NINE____FOUR__ or gp___ONE____ZERO____ZERO____SEVEN____SEVEN____THREE____NINE____THREE____ZERO__ or gp___ONE____ZERO____ZERO____SEVEN____FIVE____FIVE____THREE____ZERO____THREE__ | -
MNXR96123: ADP/ATP transporter, mitochondrial | ADP [cytosol] + ATP [mitochondrion] → ADP [mitochondrion] + ATP [cytosol] | several | - | gp___ONE____ZERO____ZERO____SEVEN____SIX____NINE____ZERO____EIGHT____SEVEN__ | -
MNXR134811: Biotin uptake | Biotin [extracellular] + H+ [extracellular] ⇌ Biotin [cytosol] + H+ [cytosol] | several | - | gp___ONE____ZERO____ZERO____SEVEN____SEVEN____FIVE____ZERO____ZERO____FOUR__ | -
MNXR134811~: Biotin reversible transport via proton symport, mitochondria | Biotin [cytosol] + H+ [cytosol] ⇌ Biotin [mitochondrion] + H+ [mitochondrion] | several | - | gp___ONE____ZERO____ZERO____SEVEN____SEVEN____FIVE____ZERO____ZERO____FOUR__ | -
MNXR154938: Transport of N-Acetylmethionine, Extracellular | Sodium [cytosol] + N-Acetylmethionine [cytosol] ⇌ Sodium [extracellular] + N-Acetylmethionine [extracellular] | several | - | gp___ONE____ZERO____ZERO____SEVEN____FIVE____ZERO____SIX____SEVEN____TWO__ | -
MNXR154940: Transport of 5Alpha-Pregnane-3, 20-Dione, Extracellular | 5alpha-Pregnane-3,20-dione [cytosol] + ATP [cytosol] + H2O [cytosol] → 5alpha-Pregnane-3,20-dione [extracellular] + ADP [cytosol] + H+ [cytosol] + Phosphate [cytosol] | several | - | gp___ONE____ZERO____ZERO____SIX____EIGHT____TWO____FIVE____THREE____SIX__ | -
MNXR154943: Transport of Deoxycholate | ATP [cytosol] + Deoxycholate [cytosol] + H2O [cytosol] → ADP [cytosol] + Deoxycholate [extracellular] + H+ [cytosol] + Phosphate [cytosol] | several | - | gp___ONE____ZERO____ZERO____SEVEN____SIX____TWO____FOUR____EIGHT____ZERO__ or gp___ONE____ZERO____ZERO____SEVEN____SIX____SEVEN____FIVE____FIVE____EIGHT__ | -
MNXR154949: Transport of 2-Methoxyestrone, Extracellular | ATP [cytosol] + 2-Methoxyestrone [cytosol] + H2O [cytosol] → ADP [cytosol] + 2-Methoxyestrone [extracellular] + H+ [cytosol] + Phosphate [cytosol] | several | - | gp___ONE____ZERO____ZERO____SIX____EIGHT____TWO____FIVE____THREE____SIX__ | -
MNXR154951: Transport of 2-Hydroxyestradiol-17Beta, Extracellular | 2-Hydroxyestradiol-17beta [cytosol] + ATP [cytosol] + H2O [cytosol] → 2-Hydroxyestradiol-17beta [extracellular] + ADP [cytosol] + H+ [cytosol] + Phosphate [cytosol] | several | - | gp___ONE____ZERO____ZERO____SIX____EIGHT____TWO____FIVE____THREE____SIX__ | -
MNXR154952: Transport of 2-Methoxyestradiol-17Beta, Extracellular | ATP [cytosol] + H2O [cytosol] + 2-Methoxyestradiol-17beta [cytosol] → 2-Methoxyestradiol-17beta [extracellular] + ADP [cytosol] + H+ [cytosol] + Phosphate [cytosol] | several | - | gp___ONE____ZERO____ZERO____SIX____EIGHT____TWO____FIVE____THREE____SIX__ | -
MNXR154953: Transport of Taurodeoxycholate | H2O [cytosol] + ATP [cytosol] + Taurodeoxycholate [cytosol] → H+ [cytosol] + ADP [cytosol] + Phosphate [cytosol] + Taurodeoxycholate [extracellular] | several | - | gp___ONE____ZERO____ZERO____SEVEN____SIX____TWO____FOUR____EIGHT____ZERO__ or gp___ONE____ZERO____ZERO____SEVEN____SIX____SEVEN____FIVE____FIVE____EIGHT__ | -
MNXR154968: Facilitated Diffusion Through Uniport Oct2 into Extracellular Space | (-)-Salsolinol [cytosol] ⇌ (-)-Salsolinol [extracellular] | several | - | gp___ONE____ZERO____ZERO____SEVEN____SIX____ONE____ONE____SIX____FOUR__ | -
MNXR96374: Transport of sebacoyl carnitine into cytosol | Sebacoyl carnitine; decanedioyl carnitin [compartment x] ⇌ Sebacoyl carnitine; decanedioyl carnitin [cytosol] | several | - | gp___ONE____ZERO____ZERO____SEVEN____SIX____FIVE____ZERO____ZERO____ZERO__ | -
MNXR154979: Transport of 3-Hydroxytetradecenoyl Coenzyme A from Mitochondria into Cytosol | 3-Hydroxy Tetradecenoyl-7 Coenzyme A [mitochondrion] ⇌ 3-Hydroxy Tetradecenoyl-7 Coenzyme A [cytosol] | several | - | gp___ONE____ZERO____ZERO____SEVEN____SIX____ONE____SIX____FOUR____ONE__ | -
MNXR154983: Transport of 3-Hydroxytetradeca Dienoyl Coenzyme A from Mitochondria into Cytosol | 3-Hydroxy Trans5,8Tetradecadienoyl Coenzyme A [mitochondrion] ⇌ 3-Hydroxy Trans5,8Tetradecadienoyl Coenzyme A [cytosol] | several | - | gp___ONE____ZERO____ZERO____SEVEN____SIX____ONE____SIX____FOUR____ONE__ | -
MNXR96390: C161 transport into the mitochondria | Hexadecenoyl carnitine [cytosol] ⇌ Hexadecenoyl carnitine [mitochondrion] | several | - | gp___ONE____ZERO____ZERO____SEVEN____SIX____FIVE____ZERO____ZERO____ZERO__ | -
MNXR155000: Transport of 3-Hydroxy Trans7, 10-Hexadecadienoylcoa from Mitochondria into Cytosol | 3-Hydroxy Trans7,10-Hexadecadienoyl Coenzyme A [mitochondrion] ⇌ 3-Hydroxy Trans7,10-Hexadecadienoyl Coenzyme A [cytosol] | several | - | gp___ONE____ZERO____ZERO____SEVEN____SIX____ONE____SIX____FOUR____ONE__ | -
MNXR96401: Arachidonic acid transport into the mitochondria | C20:4 carnitine [cytosol] ⇌ C20:4 carnitine [mitochondrion] | several | - | gp___ONE____ZERO____ZERO____SEVEN____SIX____FIVE____ZERO____ZERO____ZERO__ | -
MNXR96416: Transport of succinyl carnitine into cytosol | Succinyl carnitine [compartment x] ⇌ Succinyl carnitine [cytosol] | several | - | gp___ONE____ZERO____ZERO____SEVEN____SIX____FIVE____ZERO____ZERO____ZERO__ | -
MNXR96415: Transport of Bytyrylcarnitine from Peroxisomes | Butyryl carnitine [compartment x] ⇌ Butyryl carnitine [cytosol] | several | - | gp___ONE____ZERO____ZERO____SEVEN____SIX____FIVE____ZERO____ZERO____ZERO__ | -
MNXR155010: Transport of Hexanoylcarnitine into Cytosol | Hexanoyl Carnitine [compartment x] ⇌ Hexanoyl Carnitine [cytosol] | several | - | gp___ONE____ZERO____ZERO____SEVEN____SIX____FIVE____ZERO____ZERO____ZERO__ | -
MNXR96424: Transport of adipoyl carnitine into cytosol | Adipoyl carnitine; 5-Carboxypentanoyl carnitine [compartment x] ⇌ Adipoyl carnitine; 5-Carboxypentanoyl carnitine [cytosol] | several | - | gp___ONE____ZERO____ZERO____SEVEN____SIX____FIVE____ZERO____ZERO____ZERO__ | -
MNXR96433: Transport of dimethylnonanoylcarnitine from peroxisomes to cytosol | 4,8 dimethylnonanoyl carnitine [compartment x] ⇌ 4,8 dimethylnonanoyl carnitine [cytosol] | several | - | gp___ONE____ZERO____ZERO____SEVEN____SIX____FIVE____ZERO____ZERO____ZERO__ | -
MNXR155014: Glucuronidated bile acid excretion (CA-24G) | ATP [cytosol] + Cholic acid-24glucuronide, CA-24G [cytosol] + H2O [cytosol] → Phosphate [cytosol] + H+ [cytosol] + ADP [cytosol] + Cholic acid-24glucuronide, CA-24G [extracellular] | several | - | gp___ONE____ZERO____ZERO____SEVEN____SIX____SEVEN____FIVE____FIVE____EIGHT__ or gp___ONE____ZERO____ZERO____SIX____EIGHT____NINE____TWO____TWO____ZERO__ or gp___ONE____ZERO____ZERO____SEVEN____SIX____ONE____FIVE____ZERO____THREE__ | -
MNXR96448: CAMP transport (ATP-dependent) | ATP [cytosol] + CAMP [cytosol] + H2O [cytosol] → ADP [cytosol] + CAMP [extracellular] + H+ [cytosol] + Phosphate [cytosol] | several | - | gp___ONE____ZERO____ZERO____SEVEN____SIX____SIX____SEVEN____FIVE____FOUR__ or gp___ONE____ZERO____ZERO____SEVEN____SEVEN____FOUR____ONE____TWO____ONE__ | -
MNXR96451: Transport of L-Carnosine by the apical PEPT1 amino acid transporters across the brush border cells of the enterocytes of the intestine and renal cells | L-Carnosine [extracellular] + H+ [extracellular] → L-Carnosine [cytosol] + H+ [cytosol] | several | - | gp___ONE____ZERO____ZERO____SEVEN____SIX____ZERO____EIGHT____TWO____SIX__ | -
MNXR96475: Cob(II)alamine transport, mitochondrial | Cob II alamin C62H88CoN13O14P [cytosol] → Cob II alamin C62H88CoN13O14P [mitochondrion] | several | - | gp___ONE____ZERO____ZERO____SEVEN____SEVEN____TWO____ONE____FOUR____EIGHT__ | -
MNXR155067: Glucuronidated bile acid excretion (CDCA-24G) | ATP [cytosol] + Chenodeoxycholic acid-24glucuronide, CDCA-24G [cytosol] + H2O [cytosol] → ADP [cytosol] + Chenodeoxycholic acid-24glucuronide, CDCA-24G [extracellular] + H+ [cytosol] + Phosphate [cytosol] | several | - | gp___ONE____ZERO____ZERO____SEVEN____SIX____SEVEN____FIVE____FIVE____EIGHT__ or gp___ONE____ZERO____ZERO____SEVEN____SIX____TWO____FOUR____EIGHT____ZERO__ or gp___ONE____ZERO____ZERO____SIX____EIGHT____NINE____TWO____TWO____ZERO__ or gp___ONE____ZERO____ZERO____SEVEN____SIX____ONE____FIVE____ZERO____THREE__ | -
MNXR155070: Glucuronidated bile acid excretion (CDCA-3G) | ATP [cytosol] + Chenodeoxycholic acid-3glucuronide, CDCA-3G [cytosol] + H2O [cytosol] → ADP [cytosol] + Chenodeoxycholic acid-3glucuronide, CDCA-3G [extracellular] + H+ [cytosol] + Phosphate [cytosol] | several | - | gp___ONE____ZERO____ZERO____SEVEN____SIX____SEVEN____FIVE____FIVE____EIGHT__ or gp___ONE____ZERO____ZERO____SEVEN____SIX____TWO____FOUR____EIGHT____ZERO__ or gp___ONE____ZERO____ZERO____SIX____EIGHT____NINE____TWO____TWO____ZERO__ or gp___ONE____ZERO____ZERO____SEVEN____SIX____ONE____FIVE____ZERO____THREE__ | -
MNXR155135: Transport of 5Beta-Cholestane-3Alpha, 7Alpha, 12Alpha, 24S, 25-Pentol, Active Transport | ATP [cytosol] + 5beta-cholestane-3alpha,7alpha,12alpha,24S,25-pentol [cytosol] + H2O [cytosol] → 5beta-cholestane-3alpha,7alpha,12alpha,24S,25-pentol [extracellular] + ADP [cytosol] + H+ [cytosol] + Phosphate [cytosol] | several | - | gp___ONE____ZERO____ZERO____SEVEN____SIX____TWO____FOUR____EIGHT____ZERO__ or gp___ONE____ZERO____ZERO____SEVEN____SIX____SEVEN____FIVE____FIVE____EIGHT__ | -
MNXR155139: Transport of 17Alpha-Hydroxypregnenolone Sulfate, Extracellular | 17Alpha-Hydroxypregnenolone Sulfate [cytosol] + ATP [cytosol] + H2O [cytosol] → 17Alpha-Hydroxypregnenolone Sulfate [extracellular] + ADP [cytosol] + H+ [cytosol] + Phosphate [cytosol] | several | - | gp___ONE____ZERO____ZERO____SIX____EIGHT____TWO____FIVE____THREE____SIX__ | -
MNXR155141: Transport (ATP-Dependent) into Extracellular Space | ATP [cytosol] + 11-dehydrothromboxane B2 [cytosol] + H2O [cytosol] → ADP [cytosol] + 11-dehydrothromboxane B2 [extracellular] + H+ [cytosol] + Phosphate [cytosol] | several | - | gp___ONE____ZERO____ZERO____SEVEN____SIX____SIX____SEVEN____FIVE____FOUR__ or gp___ONE____ZERO____ZERO____SIX____EIGHT____NINE____TWO____ZERO____EIGHT__ | -
MNXR155145: Transport (ATP-Dependent) into Extracellular Space | 4-hydroxy-2-nonenal [cytosol] + ATP [cytosol] + H2O [cytosol] → 4-hydroxy-2-nonenal [extracellular] + ADP [cytosol] + H+ [cytosol] + Phosphate [cytosol] | several | - | gp___ONE____ZERO____ZERO____SIX____EIGHT____NINE____TWO____ZERO____EIGHT__ | -
MNXR155154: Transport of 5Alpha-Androstane-3Alpha, 17Beta-Diol, Extracellular | 5alpha-androstane-3alpha,17beta-diol [cytosol] + ATP [cytosol] + H2O [cytosol] → 5alpha-androstane-3alpha,17beta-diol [extracellular] + ADP [cytosol] + H+ [cytosol] + Phosphate [cytosol] | several | - | gp___ONE____ZERO____ZERO____SIX____EIGHT____TWO____FIVE____THREE____SIX__ | -
MNXR155155: Transport of Allopregnanolone, Extracellular | Allopregnanolone [cytosol] + ATP [cytosol] + H2O [cytosol] → H+ [cytosol] + Allopregnanolone [extracellular] + Phosphate [cytosol] + ADP [cytosol] | several | - | gp___ONE____ZERO____ZERO____SIX____EIGHT____TWO____FIVE____THREE____SIX__ | -
MNXR155157: Transport of 11-Cis-Eicosenoate, Active | 11-cis-eicosenoate [extracellular] + ATP [cytosol] + H2O [cytosol] → 11-cis-eicosenoate [cytosol] + ADP [cytosol] + H+ [cytosol] + Phosphate [cytosol] | several | - | gp___ONE____ZERO____ZERO____SEVEN____SEVEN____FOUR____NINE____FIVE____ZERO__ or gp___ONE____ZERO____ZERO____SEVEN____FIVE____FOUR____ONE____NINE____ZERO__ or gp___ONE____ZERO____ZERO____SEVEN____FIVE____TWO____ONE____TWO____NINE__ or gp___ONE____ZERO____ZERO____SEVEN____SIX____FIVE____EIGHT____SIX____FIVE__ or gp___ONE____ZERO____ZERO____SEVEN____SIX____FIVE____FIVE____SIX____SEVEN__ or gp___ONE____ZERO____ZERO____SEVEN____SEVEN____FOUR____ZERO____TWO____NINE__ | -
MNXR155161: Transport of 15-Hydroxy- (8Z, 11Z, 13E)-Eicosatrienoate, Active | ATP [cytosol] + 15-hydroxy-(8Z,11Z,13E)-eicosatrienoate [extracellular] + H2O [cytosol] → ADP [cytosol] + 15-hydroxy-(8Z,11Z,13E)-eicosatrienoate [cytosol] + H+ [cytosol] + Phosphate [cytosol] | several | - | gp___ONE____ZERO____ZERO____SEVEN____SEVEN____FOUR____NINE____FIVE____ZERO__ or gp___ONE____ZERO____ZERO____SEVEN____FIVE____FOUR____ONE____NINE____ZERO__ or gp___ONE____ZERO____ZERO____SEVEN____FIVE____TWO____ONE____TWO____NINE__ or gp___ONE____ZERO____ZERO____SEVEN____SIX____FIVE____EIGHT____SIX____FIVE__ or gp___ONE____ZERO____ZERO____SEVEN____SIX____FIVE____FIVE____SIX____SEVEN__ or gp___ONE____ZERO____ZERO____SEVEN____SEVEN____FOUR____ZERO____TWO____NINE__ | -